Heme synthesis in Helicobacter pylori GAM270ASi
Subsystem of AGORA2 Helicobacter pylori GAM270ASi, a genome-scale metabolic model of Helicobacter pylori GAM270ASi, version 2.01. It holds 8 reactions and 6 genes.
Reactions are grouped by the subsystem they have in other AGORA2 strains.

1. Ferrochelatase, Cytosol
   Fe2+ + Protoporphyrin → 2 H+ + Protoheme  (cytoplasm)
   Genes: HMPREF1423_RS10030

2. glutamate-1-semialdehyde aminotransferase, EC 5.4.3.8
   L-Glutamate 1-semialdehyde ⇌ 5-Amino-4-oxopentanoate  (cytoplasm)
   Genes: HMPREF1423_RS06435

3. Porphobilinogen Synthase, EC 4.2.1.24
   2 5-Amino-4-oxopentanoate → 2 H2O + H+ + Porphobilinogen  (cytoplasm)
   Genes: HMPREF1423_RS02855

4. Hydroxymethylbilane Synthase, EC 2.5.1.61, 4.3.1.8
   H2O + 4 Porphobilinogen → Hydroxymethylbilane + 4 Ammonium  (cytoplasm)
   Genes: HMPREF1423_RS06080

5. Uroporphyrinogen-Iii Synthase, EC 4.2.1.75
   Hydroxymethylbilane → H2O + Uroporphyrinogen III  (cytoplasm)

6. Uroporphyrinogen Decarboxylase (Uroporphyrinogen Iii), EC 4.1.1.37
   4 H+ + Uroporphyrinogen III → 4 CO2 + Coproporphyrinogen III  (cytoplasm)
   Genes: HMPREF1423_RS08640

7. Coproporphyrinogen Oxidase (O2 Required), EC 1.3.3.3
   Coproporphyrinogen III + 2 H+ + O2 → 2 CO2 + 2 H2O + Protoporphyrinogen IX  (cytoplasm)
   Genes: HMPREF1423_RS07495

8. uroporphyrinogen decarboxylase (uroporphyrinogen I), EC 4.1.1.37
   UroporphyrinogenI + 4 H+ → 4 CO2 + Coproporphyrinogen I  (cytoplasm)
   Genes: HMPREF1423_RS08640